1263012.0 (lanl/friendlyNets): Vitamin B6 metabolism
Organism: Firmicutes bacterium CAG:24
5 reactions and 3 genes.
The model file names no subsystems; reactions are grouped by the subsystem or pathway that their identifiers have in BiGG, VMH, KEGG or MetaCyc, so a group may be only a fragment of its pathway.

1. ATP:pyridoxal 5'-phosphotransferase, EC 2.7.1.35
   Pyridoxal + ATP => Pyridoxal phosphate + ADP + H+  (cytosol)
   Genes: CCY22137.1

2. O-Phospho-4-hydroxy-L-threonine phospho-lyase (adding water), EC 4.2.3.1
   4-(Phosphonooxy)-threonine + H2O => 4-Hydroxy-L-threonine + Phosphate  (cytosol)
   Genes: CCY22304.1

3. ATP:pyridoxine 5'-phosphotransferase, EC 2.7.1.-, 2.7.1.35
   Pyridoxol + ATP => Pyridoxine phosphate + ADP + H+  (cytosol)
   Genes: CCY22137.1

4. ATP:pyridoxal 5'-phosphotransferase, EC 2.7.1.35
   PM + ATP => Pyridoxamine phosphate + ADP + H+  (cytosol)
   Genes: CCY22137.1

5. O-Phospho-4-hydroxy-L-threonine:2-oxoglutarate aminotransferase, EC 2.6.1.52
   2-Oxoglutarate + 4-(Phosphonooxy)-threonine <=> 2-Oxo-3-hydroxy-4-phosphobutanoate + L-Glutamate  (cytosol)
   Genes: CCY20955.1

Genes: CCY22137.1, CCY22304.1, CCY20955.1